Organism: Neisseria macacae ATCC 33926
Category: Metabolite Pathway / Metabolic
Propagated by homology from SMP0000903

Description
The degradation of galactose, also known as Leloir pathway, requires 3 main enzymes once Beta-D-galactose has been converted to galactose through an Aldose-1-epimerase. These are: galactokinase , galactose-1-phosphate uridylyltransferase and UDP-glucose 4-epimerase. Beta-D-galactose can be uptaken from the environment through a galactose proton symporter. It can also be produced by lactose degradation involving a lactose permease to uptake lactose from the environment and a beta-galactosidase to turn lactose into Beta-D-galactose. Galactose is degraded through the following process: Beta-D-galactose is introduced into the cytoplasm through a galactose proton symporter, or it can be synthesized from an alpha lactose that is introduced into the cytoplasm through a lactose permease. Alpha lactose interacts with water through a beta-galactosidase resulting in a beta-D-glucose and beta-D-galactose. Beta-D-galactose is isomerized into D-galactose. D-Galactose undergoes phosphorylation through a galactokinase, hence producing galactose 1 phosphate. On the other side of the pathway, a gluose-1-phosphate (product of the interaction of alpha-D-glucose 6-phosphate with a phosphoglucomutase resulting in a alpha-D-glucose-1-phosphate, an isomer of Glucose 1-phosphate, or an isomer of Beta-D-glucose 1-phosphate) interacts with UTP and a hydrogen ion in order to produce a uridine diphosphate glucose. This is followed by the interaction of galactose-1-phosphate with an established amount of uridine diphosphate glucose through a galactose-1-phosphate uridylyltransferase, which in turn output a glucose-1-phosphate and a uridine diphosphate galactose. The glucose -1-phosphate is transformed into a uridine diphosphate glucose through UTP--glucose-1-phosphate uridylyltransferase. The product, uridine diphosphate glucose, can undergo a reversible reaction in which it can be turned into uridine diphosphategalactose through an UDP-glucose 4-epimerase, and so the cycle can keep going as long as more lactose or galactose is imported into the cell.

Pathway: Galactose Degradation/Leloir Pathway (SMP0429412)